Valine, leucine and isoleucine degradation in Pimelobacter simplex
Subsystem of KBase model GCF_000785495.1, a genome-scale metabolic model of Pimelobacter simplex. It holds 26 reactions and 57 genes.
The model file names no subsystems; reactions are grouped by the subsystem or pathway that their identifiers have in BiGG, VMH, KEGG or MetaCyc, so a group may be only a fragment of its pathway.

1. (2S,3S)-3-hydroxy-2-methylbutanoyl-CoA:NAD+ oxidoreductase (rxn02933_c0), EC 1.1.1.178, 1.1.1.35
   NAD + 2-methyl-3-hydroxy-butyryl-CoA <-> NADH + H+ + 2-Methylacetoacetyl-CoA  (cytosol)
   Genes: KR76_RS10590 and KR76_RS05715 and KR76_RS24330 and KR76_RS00685
   KEGG R04203

2. acetyl-CoA:propanoyl-CoA 2-C-acetyltransferase (rxn00676_c0), EC 2.3.1.16, 2.3.1.9
   Acetyl-CoA + Propionyl-CoA <-> CoA + 2-Methylacetoacetyl-CoA  (cytosol)
   Genes: KR76_RS12070 and KR76_RS06160 and KR76_RS10655 and KR76_RS25140 and KR76_RS00680 and KR76_RS08475 and KR76_RS00495 and KR76_RS14285 and KR76_RS09470 and KR76_RS14430 and KR76_RS00385 and KR76_RS22210 and KR76_RS00410
   KEGG R00927

3. 2-methylpropanoyl-CoA:enzyme N6-(dihydrolipoyl)lysine S-(2-methylpropanoyl)transferase (rxn01925_c0), EC 2.3.1.168
   Dihydrolipoamide + Isobutyryl-CoA <-> CoA + S-(2-Methylpropionyl)-dihydrolipoamide  (cytosol)
   Genes: sucB and KR76_RS10595 and KR76_RS24270 and KR76_RS17250
   KEGG R02662

4. rxn07431 (rxn07431_c0), EC 1.2.4.4
   Lipoamide + 2-Methyl-1-hydroxypropyl-TPP <-> TPP + S-(2-Methylpropionyl)-dihydrolipoamide  (cytosol)
   Genes: KR76_RS25410
   KEGG R07600

5. rxn07434 (rxn07434_c0), EC 1.2.4.4
   TPP + H+ + 3MOP -> CO2 + 2-Methyl-1-hydroxybutyl-TPP  (cytosol)
   Genes: KR76_RS25410
   KEGG R07603

6. rxn07435 (rxn07435_c0), EC 1.2.4.4
   Lipoamide + 2-Methyl-1-hydroxybutyl-TPP <-> TPP + S-(2-Methylbutanoyl)-dihydrolipoamide-E  (cytosol)
   Genes: KR76_RS25410
   KEGG R07604

7. rxn07433 (rxn07433_c0), EC 1.2.4.4
   Lipoamide + 3-Methyl-1-hydroxybutyl-TPP <-> TPP + S-(3-Methylbutanoyl)-dihydrolipoamide-E  (cytosol)
   Genes: KR76_RS25410
   KEGG R07602

8. rxn07430 (rxn07430_c0), EC 1.2.4.4
   TPP + H+ + 3-Methyl-2-oxobutanoate -> CO2 + 2-Methyl-1-hydroxypropyl-TPP  (cytosol)
   Genes: KR76_RS25410
   KEGG R07599

9. rxn07432 (rxn07432_c0), EC 1.2.4.4
   TPP + H+ + 4MOP <-> CO2 + 3-Methyl-1-hydroxybutyl-TPP  (cytosol)
   Genes: KR76_RS25410
   KEGG R07601

10. 3-methylbutanoyl-CoA:enzyme N6-(dihydrolipoyl)lysine S-(3-methylbutanoyl)transferase (rxn06586_c0), EC 2.3.1.168
   Dihydrolipoamide + Isovaleryl-CoA <-> CoA + S-(3-Methylbutanoyl)-dihydrolipoamide-E  (cytosol)
   Genes: sucB and KR76_RS10595 and KR76_RS24270 and KR76_RS17250
   KEGG R04097

11. (S)-2-methylbutanoyl-CoA:enzyme N6-(dihydrolipoyl)lysine S-(2-methylbutanoyl)transferase (rxn06335_c0), EC 2.3.1.168
   Dihydrolipoamide + 2-Methylbutyryl-CoA <-> CoA + S-(2-Methylbutanoyl)-dihydrolipoamide-E  (cytosol)
   Genes: sucB and KR76_RS10595 and KR76_RS24270 and KR76_RS17250
   KEGG R03174

12. (S)-3-Hydroxy-3-methylglutaryl-CoA hydro-lyase (trans-3-methylglutaconyl-CoA-forming) (rxn01504_c0), EC 4.2.1.18
   HMG-CoA <-> H2O + 3-Methylglutaconyl-CoA  (cytosol)
   Genes: KR76_RS01145
   KEGG R02085

13. 3-Methylcrotonoyl-CoA:carbon-dioxide ligase (ADP-forming) (rxn02889_c0), EC 6.4.1.4
   ATP + H2CO3 + Dimethylacryloyl-CoA <-> ADP + Phosphate + H+ + 3-Methylglutaconyl-CoA  (cytosol)
   Genes: (KR76_RS00895 and KR76_RS26115) or (KR76_RS00890 and KR76_RS26120)
   KEGG R04138

14. L-Isoleucine:2-oxoglutarate aminotransferase (rxn01575_c0), EC 2.6.1.42
   2-Oxoglutarate + L-Isoleucine <-> L-Glutamate + 3MOP  (cytosol)
   Genes: KR76_RS19030 and KR76_RS13320
   KEGG R02199

15. L-Valine:2-oxoglutarate aminotransferase (rxn00903_c0), EC 2.6.1.42, 2.6.1.6
   2-Oxoglutarate + L-Valine <-> L-Glutamate + 3-Methyl-2-oxobutanoate  (cytosol)
   Genes: KR76_RS19030 and KR76_RS13320
   KEGG R01214

16. L-Leucine:2-oxoglutarate aminotransferase (rxn00806_c0), EC 2.6.1.42, 2.6.1.6, 2.6.1.67
   2-Oxoglutarate + L-Leucine <-> L-Glutamate + 4MOP  (cytosol)
   Genes: KR76_RS19030 and KR76_RS13320
   KEGG R01090

17. L-leucine:NAD+ oxidoreductase(deaminating) (rxn00804_c0), EC 1.4.1.9
   H2O + NAD + L-Leucine <-> NADH + NH3 + H+ + 4MOP  (cytosol)
   Genes: KR76_RS25220
   KEGG R01088

18. L-Valine:NAD+ oxidoreductase(deaminating) (rxn01045_c0), EC 1.4.1.-, 1.4.1.23, 1.4.1.9
   H2O + NAD + L-Valine <-> NADH + NH3 + H+ + 3-Methyl-2-oxobutanoate  (cytosol)
   Genes: KR76_RS25220
   KEGG R01434

19. (S)-3-Hydroxyisobutyryl-CoA hydro-lyase (rxn02949_c0), EC 4.2.1.17
   H2O + Methacrylyl-CoA <-> (S)-3-Hydroxyisobutyryl-CoA  (cytosol)
   Genes: KR76_RS22435 and KR76_RS22265 and KR76_RS17860 and KR76_RS07415 and KR76_RS14215 and KR76_RS02610 and KR76_RS07220 and KR76_RS25020 and KR76_RS03105 and KR76_RS24055 and KR76_RS19910 and KR76_RS02110 and KR76_RS09330 and KR76_RS00440 and KR76_RS08485 and KR76_RS00425 and KR76_RS22220
   KEGG R04224

20. (S)-3-Hydroxyisobutyryl-CoA hydrolase (rxn03433_c0), EC 3.1.2.4
   H2O + (S)-3-Hydroxyisobutyryl-CoA -> CoA + H+ + 3-Hydroxyisobutyrate  (cytosol)
   Genes: KR76_RS27320
   KEGG R05064

21. (2S,3S)-3-Hydroxy-2-methylbutanoyl-CoA hydro-liase (rxn02934_c0), EC 4.2.1.17
   2-methyl-3-hydroxy-butyryl-CoA <-> H2O + Tiglyl-CoA  (cytosol)
   Genes: (KR76_RS22265 and KR76_RS22435 and KR76_RS17860 and KR76_RS25020 and KR76_RS14215 and KR76_RS03105 and KR76_RS07415 and KR76_RS07220 and KR76_RS02610 and KR76_RS24055 and KR76_RS19910 and KR76_RS02110 and KR76_RS09330 and KR76_RS00440 and KR76_RS08485 and KR76_RS00425 and KR76_RS22220) or KR76_RS00685
   KEGG R04204

22. Branched-chain acyl-CoA dehydrogenase (rxn02270_c0), EC 1.3.99.12
   FADH2 + Tiglyl-CoA -> FAD + H+ + 2-Methylbutyryl-CoA  (cytosol)
   Genes: KR76_RS12325 and KR76_RS13030

23. Methylmalonyl-CoA epimerase (rxn01996_c0), EC 5.1.99.1
   L-methylmalonyl-CoA <-> D-methylmalonyl-CoA  (cytosol)
   Genes: mce
   KEGG R02765

24. 3-Methylbutanoyl-CoA:(acceptor) 2,3-oxidoreductase (rxn02866_c0), EC 1.3.8.4, 1.3.99.10, 1.3.99.3
   FADH2 + Dimethylacryloyl-CoA -> FAD + H+ + Isovaleryl-CoA  (cytosol)
   Genes: KR76_RS20105 and KR76_RS00880
   KEGG R04095

25. L-Alanine:3-oxopropanoate aminotransferase (rxn02925_c0), EC 2.6.1.18
   L-Alanine + 3-Oxo-2-methylpropanoate <-> Pyruvate + L-3-Amino-isobutyrate  (cytosol)
   Genes: KR76_RS16070
   KEGG R04187

26. (R)-Methylmalonyl-CoA CoA-carbonylmutase (rxn00602_c0), EC 5.4.99.2
   L-methylmalonyl-CoA <-> Succinyl-CoA  (cytosol)
   Genes: scpA and KR76_RS07245 and icmF
   KEGG R00833

Genes: KR76_RS25410, KR76_RS27320, KR76_RS12325, KR76_RS13030, KR76_RS10590, KR76_RS05715, KR76_RS24330, KR76_RS00685, sucB, KR76_RS10595, KR76_RS24270, KR76_RS17250, KR76_RS01145, KR76_RS19030, KR76_RS13320, KR76_RS25220, KR76_RS22435, KR76_RS22265, KR76_RS17860, KR76_RS07415, KR76_RS14215, KR76_RS02610, KR76_RS07220, KR76_RS25020, KR76_RS03105, KR76_RS24055, KR76_RS19910, KR76_RS02110, KR76_RS09330, KR76_RS00440, KR76_RS08485, KR76_RS00425, KR76_RS22220, mce, KR76_RS20105, KR76_RS00880, KR76_RS16070, scpA, KR76_RS07245, icmF, KR76_RS00895, KR76_RS26115, KR76_RS00890, KR76_RS26120, KR76_RS12070, KR76_RS06160, KR76_RS10655, KR76_RS25140, KR76_RS00680, KR76_RS08475, KR76_RS00495, KR76_RS14285, KR76_RS09470, KR76_RS14430, KR76_RS00385, KR76_RS22210, KR76_RS00410